Tryptophan metabolism in Staphylococcus aureus M1286
Subsystem of AGORA2 Staphylococcus aureus M1286, a genome-scale metabolic model of Staphylococcus aureus M1286, version 2.01. It holds 9 reactions and 14 genes.

- 2 Acetyl-CoA <=> Acetoacetyl-CoA + CoA in the cytosol. Acetyl Coenzyme A C-Acetyltransferase (EC 2.3.1.9), encoded by (WWK_RS10385 or WWK_RS04905 or WWK_RS05505) or (WWK_RS10385 or WWK_RS05505). Rhea 21039; KEGG R00238; MetaNetX MNXR95194.
- chorismate + L-glutamine => anthranilate + L-glutamate + H+ + Pyruvate in the cytosol. anthranilate synthase (EC 4.1.3.27), encoded by 1169273.3.1255_1.peg or 1169273.3.1256_2.peg. MetaNetX MNXR32743.
- anthranilate + 5-Phospho-alpha-D-ribose 1-diphosphate => Diphosphate + N-(5-Phospho-D-ribosyl)anthranilate in the cytosol. anthranilate phosphoribosyltransferase (EC 2.4.2.18), encoded by 1169273.3.1257_5.peg. MetaNetX MNXR68365.
- N-(5-Phospho-D-ribosyl)anthranilate <=> 1-(2-Carboxyphenylamino)-1-deoxy-D-ribulose 5-phosphate in the cytosol. phosphoribosylanthranilate isomerase (EC 5.3.1.24), encoded by 1169273.3.1259_6.peg. MetaNetX MNXR4422.
- 1-(2-Carboxyphenylamino)-1-deoxy-D-ribulose 5-phosphate + H+ => C-(3-Indolyl)-glycerol 3-phosphate + CO2 + H2O in the cytosol. indole-3-glycerol-phosphate synthase (EC 4.1.1.48), encoded by 1169273.3.1258_9.peg. MetaNetX MNXR3091.
- C-(3-Indolyl)-glycerol 3-phosphate + L-serine => Glyceraldehyde 3-phosphate + H2O + L-tryptophan in the cytosol. tryptophan synthase (indoleglycerol phosphate) (EC 4.2.1.20), encoded by 1169273.3.1260_11.peg or 1169273.3.1261_10.peg. MetaNetX MNXR7565.
- C-(3-Indolyl)-glycerol 3-phosphate <=> Glyceraldehyde 3-phosphate + Indole in the cytosol. (1S,2R)-1-C-(indol-3-yl)glycerol 3-phosphate (EC 4.2.1.20), encoded by WWK_RS14150 and WWK_RS14145. MetaNetX MNXR9546.
- Indole + L-serine => H2O + L-tryptophan in the cytosol. tryptophan synthase (indole) (EC 4.2.1.122, 4.2.1.20), encoded by WWK_RS14145 and WWK_RS14150.
- chorismate + Ammonium => anthranilate + H2O + H+ + Pyruvate in the cytosol. anthranilate synthase 2 (EC 4.1.3.27), encoded by WWK_RS14125 and WWK_RS14120. MetaNetX MNXR81688.

Genes: WWK_RS10385, WWK_RS04905, WWK_RS05505, 1169273.3.1257_5.peg, 1169273.3.1255_1.peg, 1169273.3.1256_2.peg, WWK_RS14125, WWK_RS14120, 1169273.3.1258_9.peg, 1169273.3.1259_6.peg, 1169273.3.1260_11.peg, 1169273.3.1261_10.peg, WWK_RS14145, WWK_RS14150